Galactose metabolism in Microcystis aeruginosa (strain NIES-843)
Subsystem of Path2Models BMID000000141745, a genome-scale metabolic model of Microcystis aeruginosa (strain NIES-843). It holds 12 reactions and 12 genes.
The model assigns no subsystems; reactions are grouped by the KEGG pathway of their KEGG reaction, so a group may be only a fragment of its pathway. Arrows are two-way because the pipeline did not curate directions.

- alpha-D-glucose 6-phosphate(2-) <-> alpha-D-glucose 1-phosphate(2-) in the intracellular. alpha-D-Glucose 1-phosphate 1,6-phosphomutase (EC 5.4.2.10, 5.4.2.2, 5.4.2.5, 5.4.2.6, 5.4.2.8), encoded by MAE_52320 or MetaCyc_GHO8_4464_MONOMER or MetaCyc_GHO8_5273_MONOMER.
- H(+) + diphosphate(3-) + UDP-D-glucose(2-) <-> H(+) + UTP (3-) + alpha-D-glucose 1-phosphate(2-) in the intracellular. UTP:alpha-D-glucose-1-phosphate uridylyltransferase (EC 2.7.7.9), encoded by MetaCyc_GHO8_20_MONOMER.
- alpha-D-galactose 1-phosphate(2-) + UDP-D-glucose(2-) <-> alpha-D-glucose 1-phosphate(2-) + UDP-alpha-D-galactose in the intracellular. UDP-glucose:alpha-D-galactose-1-phosphate uridylyltransferase (EC 2.7.7.12), no gene assigned.
- UDP-D-glucose(2-) <-> UDP-alpha-D-galactose in the intracellular. UDP-glucose 4-epimerase (EC 5.1.3.2), encoded by MAE_62450 or MetaCyc_GHO8_1095_MONOMER or MetaCyc_GHO8_6297_MONOMER.
- UDP-alpha-D-galactose <-> UDP-alpha-D-galactofuranose in the intracellular. UDP-D-galactopyranose furanomutase (EC 5.4.99.9), no gene assigned.
- 2 H(+) + D-tagatose 1,6-bisphosphate + UDP <-> UTP (3-) + D-tagatofuranose 6-phosphate(2-) in the intracellular. UTP:D-Tagatose 6-phosphate 1-phosphotransferase (EC 2.7.1.11), encoded by MAE_38160 or MAE_52710.
- H(+) + D-tagatose 1,6-bisphosphate + ADP <-> ATP + D-tagatofuranose 6-phosphate(2-) in the intracellular. ATP:D-tagatose-6-phosphate 1-phosphotransferase (EC 2.7.1.11, 2.7.1.144, 2.7.1.145, 2.7.1.56), encoded by MAE_38160 or MAE_52710.
- 2 H(+) + D-tagatose 1,6-bisphosphate + CDP <-> CTP(3-) + D-tagatofuranose 6-phosphate(2-) in the intracellular. CTP:D-Tagatose 6-phosphate 1-phosphotransferase (EC 2.7.1.11), encoded by MAE_38160 or MAE_52710.
- 2 H(+) + D-tagatose 1,6-bisphosphate + IDP <-> ITP(3-) + D-tagatofuranose 6-phosphate(2-) in the intracellular. ITP:D-Tagatose 6-phosphate 1-phosphotransferase (EC 2.7.1.11), encoded by MAE_38160 or MAE_52710.
- H(+) + alpha-D-glucose 6-phosphate(2-) + ADP <-> ATP + alpha-D-glucose in the intracellular. ATP:alpha-D-glucose 6-phosphotransferase (EC 2.7.1.1, 2.7.1.2), encoded by MAE_18450 or MAE_27160.
- H2O + alpha-D-glucose 6-phosphate(2-) <-> phosphate + alpha-D-glucose in the intracellular. alpha-D-Glucose 6-phosphate phosphohydrolase (EC 3.1.3.9), encoded by MAE_18450 or MAE_27160.
- H2O + N-acetyl-D-galactosamine 6-phosphate <-> acetate + D-galactosamine 6-phosphate in the intracellular. N-acetyl-D-galactosamine 6-phosphate amidohydrolase (EC 3.5.1.25), encoded by MetaCyc_GHO8_5873_MONOMER.